Steroid biosynthesis in an organism or community that the file does not name
Subsystem of Skeletal Muscle ['T1(81436)'] (ACabbia/tissueModels-distance), a genome-scale metabolic model of an organism or community that the file does not name. It holds 6 reactions and 7 genes.
The model file names no subsystems; reactions are grouped by the subsystem or pathway that their identifiers have in BiGG, VMH, KEGG or MetaCyc, so a group may be only a fragment of its pathway.

1. C-14 sterol reductase (C14STRr)
   4,4-dimethyl-5alpha-cholesta-8,14,24-trien-3beta-ol + H+ + NADPH(4-) → 14-demethyllanosterol + NADP(3-)  (endoplasmic reticulum)
   Genes: HGNC:11863

2. lanosterol synthase (LNSTLSr), EC 5.4.99.7
   (S)-2,3-epoxysqualene → lanosterol  (endoplasmic reticulum)
   Genes: HGNC:6708

3. mevalonate kinase (atp) (MEVK1x), EC 2.7.1.36
   ATP(4-) + (R)-mevalonate → (R)-5-phosphonatomevalonate(3-) + ADP(3-) + H+  (peroxisome)
   Genes: HGNC:7530

4. phosphomevalonate kinase (PMEVKx), EC 2.7.4.2
   (R)-5-phosphonatomevalonate(3-) + ATP(4-) → (R)-5-diphosphomevalonic acid + ADP(3-)  (peroxisome)
   Genes: HGNC:9141

5. diphosphomevalonate decarboxylase (DPMVDx), EC 4.1.1.33
   (R)-5-diphosphomevalonic acid + ATP(4-) → ADP(3-) + CO2 + isopentenyl diphosphate(3-) + phosphate  (peroxisome)
   Genes: HGNC:7529

6. isopentenyl-diphosphate D-isomerase (IPDDIx), EC 5.3.3.2
   isopentenyl diphosphate(3-) ⇌ prenyl diphosphate(3-)  (peroxisome)
   Genes: HGNC:23487 or HGNC:5387

Genes: HGNC:11863, HGNC:7529, HGNC:23487, HGNC:5387, HGNC:6708, HGNC:7530, HGNC:9141